Cardiolipin Biosynthesis CL(16:0/18:2(9Z,11Z)/19:0/23:0) (SMP0206386)

Organism: Homo sapiens
Category: Metabolite Pathway / Metabolic

Summary
Cardiolipin (CL) is an important component of the inner mitochondrial membrane where it constitutes about 20% of the total lipid composition. It is essential for the optimal function of numerous enzymes that are involved in mitochondrial energy metabolism (Wikipedia). Cardiolipin biosynthesis occurs mainly in the mitochondria, but there also exists an alternative synthesis route for CDP-diacylglycerol that takes place in the endoplasmic reticulum. This second route may supplement this pathway. All membrane-localized enzymes are coloured dark green in the image. First, dihydroxyacetone phosphate (or glycerone phosphate) from glycolysis is used by the cytosolic enzyme glycerol-3-phosphate dehydrogenase [NAD(+)] to synthesize sn-glycerol 3-phosphate. Second, the mitochondrial outer membrane enzyme glycerol-3-phosphate acyltransferase esterifies an acyl-group to the sn-1 position of sn-glycerol 3-phosphate to form 1-acyl-sn-glycerol 3-phosphate (lysophosphatidic acid or LPA). Third, the enzyme 1-acyl-sn-glycerol-3-phosphate acyltransferase converts LPA into phosphatidic acid (PA or 1,2-diacyl-sn-glycerol 3-phosphate) by esterifying an acyl-group to the sn-2 position of the glycerol backbone. PA is then transferred to the inner mitochondrial membrane to continue cardiolipin synthesis. Fourth, magnesium-dependent phosphatidate cytidylyltransferase catalyzes the conversion of PA into CDP-diacylglycerol. Fifth, CDP-diacylglycerol--glycerol-3-phosphate 3-phosphatidyltransferase synthesizes phosphatidylglycerophosphate (PGP). Sixth, phosphatidylglycerophosphatase and protein-tyrosine phosphatase dephosphorylates PGP to form phosphatidylglycerol (PG). Last, cardiolipin synthase catalyzes the synthesis of cardiolipin by transferring a phosphatidyl group from a second CDP-diacylglycerol to PG. It requires a divalent metal cation cofactor.

References
PMID 16678169, PMID 21173190, PMID 22409430, PMID 18238778, PMID 16460752, PMID 24549054, PMID 7772607, PMID 14702039, PMID 17974005